Miscellaneous in Escherichia coli DEC1A
Subsystem of AGORA2 Escherichia coli DEC1A, a genome-scale metabolic model of Escherichia coli DEC1A, version 2.01. It holds 16 reactions and 31 genes.

- ADP + beta-L-Aldose 1-phosphate <=> ADP-aldose + phosphate in the cytosol. ADP:alpha-D-aldose-1-phosphate adenylyltransferase, encoded by WP_001090368.1.
- Amide + H2O <=> R total + Ammonium in the cytosol. Amide hydrolase, encoded by WP_001314333.1 or BE46_RS02925.
- 2,3-bisphosphonato-D-glycerate(5-) + ATP + H+ <=> ADP + Cyclic 2,3-bisphospho-D-glycerate + phosphate in the cytosol. cyclic 2,3-diphosphoglycerate synthase, encoded by WP_001219237.1 or BE46_RS09250.
- L-arginine + Glyceraldehyde 3-phosphate <=> H+ + L-N2-(2-Carboxyethyl)arginine + phosphate in the cytosol. D-Glyceraldehyde 3-phosphate phosphatase, encoded by WP_000357259.1 or BE46_RS06940.
- CO2 + H2O <=> H+ + Bicarbonate in the cytosol. Carboxylic Acid Dissociation (EC 4.2.1.1), encoded by WP_000651599.1 or BE46_RS22105.
- Peptidylproline-(Omega=0) <=> Peptidylproline-(Omega=180) in the cytosol. Peptidylproline Cis-Trans-Isomerase (EC 5.2.1.8), encoded by WP_000861331.1.
- N-Substituted-Aminoacyl-tRNA + H2O => N-Substituted-Amino-Acid + tRNA in the cytosol. Aminoacyl-tRNA Aminoacylhydrolase (EC 3.1.1.29), encoded by BE46_RS03705.
- Peptide-2-[3-Carboxy-3-(Methylammonio)Propyl]-L-Histidine + S-Adenosyl-L-homocysteine + H+ <=> Peptide-2-(3-Carboxy-3-Aminopropyl)-L-Histidine + S-Adenosyl-L-methionine in the cytosol. S-Adenosyl-L-Methionine:2- (3-Carboxy-3-Aminopropyl)-L-Histidine Methyltransferase (EC 2.1.1.98), encoded by WP_000068706.1.
- 2-Hydroxymethylnaphthalene + NAD+ <=> 2-Naphthaldehyde + H+ + NADH in the cytosol. alcohol:NAD+ oxidoreductase, encoded by WP_000737368.1 or BE46_RS05120 or WP_000234753.1 or BE46_RS01330 or BE46_RS03365 or BE46_RS15815 or WP_000645206.1 or BE46_RS19715 or WP_001058802.1 or BE46_RS21265 or BE46_RS16810 or WP_012578983.1.
- 1-Hydroxymethylnaphthalene + NAD+ <=> 1-Naphthaldehyde + H+ + NADH in the cytosol. alcohol:NAD+ oxidoreductase, encoded by WP_012578983.1 or BE46_RS16810 or BE46_RS21265 or WP_001058802.1 or WP_000645206.1 or BE46_RS15815 or BE46_RS19715 or BE46_RS03365 or BE46_RS01330 or WP_000234753.1 or BE46_RS05120 or WP_000737368.1.
- H2O + Phosphate monoester <=> H+ + alcohol + phosphate in the cytosol. Orthophosphoric-monoester phosphohydrolase (alkaline optimum), encoded by WP_000114251.1.
- NAD+ + Peptide diphthamide <=> H+ + Nicotinamide + Peptide N-(ADP-D-ribosyl)diphthamide in the cytosol. NAD+:peptide-diphthamide N-(ADP-D-ribosyl)transferase, encoded by WP_000477811.1 or BE46_RS00140.
- Primary alcohol + NAD+ <=> Aldehyde + H+ + NADH in the cytosol. primary_alcohol:NAD+ oxidoreductase, encoded by WP_012578983.1 or BE46_RS21265 or BE46_RS16810 or BE46_RS19715 or WP_000645206.1 or BE46_RS15815 or WP_001058802.1 or BE46_RS03365 or WP_000234753.1 or BE46_RS01330 or WP_000737368.1 or BE46_RS05120.
- [Acetyl-CoA carboxylase] phosphate + H2O <=> [Acetyl-CoA carboxylase] + H+ + phosphate in the cytosol. [Acetyl-CoA carboxylase] phosphate phosphohydrolase, encoded by WP_000057871.1 or WP_000482910.1.
- Hydrogen peroxide + methanol => formaldehyde + 2 H2O in the cytosol. Peroxidase (Multiple Substrates) (EC 1.11.1.21, 1.11.1.6, 1.11.1.7), encoded by (BE46_RS03005 or BE46_RS14540) or BE46_RS03005.
- Secondary alcohol + NAD+ <=> H+ + Ketone + NADH in the cytosol. Secondary_alcohol:NAD+ oxidoreductase, encoded by BE46_RS16810 or BE46_RS21265 or WP_012578983.1 or BE46_RS03365 or WP_001058802.1 or BE46_RS15815 or WP_000645206.1 or BE46_RS19715 or WP_000737368.1 or BE46_RS05120 or WP_000234753.1 or BE46_RS01330.

Genes: WP_001090368.1, WP_001314333.1, BE46_RS02925, WP_001219237.1, BE46_RS09250, WP_000357259.1, BE46_RS06940, WP_000651599.1, BE46_RS22105, WP_000861331.1, BE46_RS03705, WP_000068706.1, WP_000737368.1, BE46_RS05120, WP_000234753.1, BE46_RS01330, BE46_RS03365, BE46_RS15815, WP_000645206.1, BE46_RS19715, WP_001058802.1, BE46_RS21265, BE46_RS16810, WP_012578983.1, WP_000114251.1, WP_000477811.1, BE46_RS00140, WP_000057871.1, WP_000482910.1, BE46_RS03005, BE46_RS14540